Pathway: RNA degradation - Mycobacterium tuberculosis CCDC5079
KEGG pathway mte03018
Organism: Mycobacterium tuberculosis CCDC5079 (Prokaryotes > Bacteria > Actinomycetota > Mycobacterium)
Projected from a reference pathway through KEGG orthologs, so not all of it need apply to this organism.
Class: Genetic Information Processing > Folding, sorting and degradation

The correct processing, quality control and turnover of cellular RNA molecules are critical to many aspects in the expression of genetic information. In eukaryotes, two major pathways of mRNA decay exist and both pathways are initiated by poly(A) shortening of the mRNA. In the 5' to 3' pathway, this is followed by decapping which then permits the 5' to 3' exonucleolytic degradation of transcripts. In the 3' to 5' pathway, the exosome, a large multisubunit complex, plays a key role. The exosome exists in archaeal cells, too. In bacteria, endoribonuclease E, a key enzyme involved in RNA decay and processing, organizes a protein complex called degradosome. RNase E or R interacts with the phosphate-dependent exoribonuclease polynucleotide phosphorylase, DEAD-box helicases, and additional factors in the RNA-degrading complex.

[Genes]
- CCDC5079_2257: ribonuclease E [K08300; EC 3.1.26.12]
- CCDC5079_0946: enolase eno [K01689; EC 4.2.1.11]
- CCDC5079_2553: bifunctional polyribonucleotide nucleotidyltransferase gpsI [K00962; EC 2.7.7.8]
- CCDC5079_1156: cold-shock DEAD-box protein A [K05592; EC 5.6.2.7]
- CCDC5079_1200: transcription termination factor Rho [K03628]
- CCDC5079_2526: hypothetical protein [K12574; EC 3.1.-.-]
- CCDC5079_0326: molecular chaperone DnaK [K04043]
- CCDC5079_3163: chaperonin GroEL [K04077; EC 5.6.1.7]
- CCDC5079_0411: chaperonin GroEL [K04077; EC 5.6.1.7]
- CCDC5079_2740: polyphosphate kinase [K00937; EC 2.7.4.1]
- CCDC5079_2983: transcriptional regulatory protein PvdS [K22468; EC 2.7.4.34]
- CCDC5079_3634: poly(A) polymerase pcnA [K00970; EC 2.7.7.19]
